AGORA2 Streptococcus pneumoniae 4027 06: Pentose phosphate pathway
Organism: Streptococcus pneumoniae 4027 06
18 reactions and 16 genes.

reaction | equation | compartment | EC | gene rule | PMID
EDA_R: 2-dehydro-3-deoxy-D-gluconate-6-phosphate | 2-Dehydro-3-deoxy-D-gluconate 6-phosphate <=> Glyceraldehyde 3-phosphate + Pyruvate | cytosol | 4.1.2.14 | 760864.3.300_1.peg | -
DRPAr: 2-Deoxy-D-ribose-5-phosphate acetaldehyde-lyase | 2-deoxy-D-ribose 5-phosphate(2-) <=> Acetaldehyde + Glyceraldehyde 3-phosphate | cytosol | 4.1.2.4 | SPAR123_RS07150 | -
TKT1: Transketolase | alpha-D-Ribose 5-phosphate + D-xylulose 5-phosphate(2-) <=> Glyceraldehyde 3-phosphate + Sedoheptulose 7-phosphate | cytosol | 2.2.1.1 | 760864.3.1953_42.peg or 760864.3.2055_43.peg or 760864.3.2056_44.peg | -
TKT2: Transketolase | D-Erythrose 4-phosphate + D-xylulose 5-phosphate(2-) <=> D-Fructose 6-phosphate + Glyceraldehyde 3-phosphate | cytosol | 2.2.1.1 | 760864.3.1953_42.peg or 760864.3.2055_43.peg or 760864.3.2056_44.peg | -
PFK_3: ATPSedoheptulose 7-phosphate 1-phosphotransferase | ATP + Sedoheptulose 7-phosphate => ADP + proton + Sedoheptulose 1,7-bisphosphate | cytosol | 2.7.1.11 | SPAR123_RS07415 | -
FBA3: Sedoheptulose 1,7-bisphosphate D-glyceraldehyde-3-phosphate-lyase | Sedoheptulose 1,7-bisphosphate <=> Dihydroxyacetone phosphate + D-Erythrose 4-phosphate | cytosol | 4.1.2.13 | SPAR123_RS06080 | -
G6PBDH: beta-D-Glucose-6-phosphateNADP+ 1-oxoreductase | beta-D-glucose 6-phosphate + Nicotinamide adenine dinucleotide phosphate <=> 6-phospho-D-glucono-1,5-lactone + proton + Nicotinamide adenine dinucleotide phosphate - reduced | cytosol | 1.1.1.49 | 760864.3.1179_46.peg | -
PGL: 6-Phosphogluconolactonase | 6-phospho-D-glucono-1,5-lactone + Water => 6-Phospho-D-gluconate + proton | cytosol | 3.1.1.31 | 760864.3.1414_32.peg | -
GND: Phosphogluconate Dehydrogenase | 6-Phospho-D-gluconate + Nicotinamide adenine dinucleotide phosphate => Carbon dioxide + Nicotinamide adenine dinucleotide phosphate - reduced + D-ribulose 5-phosphate(2-) | cytosol | 1.1.1.351, 1.1.1.44 | 760864.3.353_18.peg | -
RPE: Ribulose 5-Phosphate 3-Epimerase | D-ribulose 5-phosphate(2-) <=> D-xylulose 5-phosphate(2-) | cytosol | 5.1.3.1 | SPAR123_RS12450 | -
RPI: Ribose-5-Phosphate Isomerase | alpha-D-Ribose 5-phosphate <=> D-ribulose 5-phosphate(2-) | cytosol | 5.3.1.6 | SPAR123_RS07085 | -
G6PDH2: glucose 6-phosphate dehydrogenase | D-Glucose 6-phosphate + Nicotinamide adenine dinucleotide phosphate => 6-phospho-D-glucono-1,5-lactone + proton + Nicotinamide adenine dinucleotide phosphate - reduced | cytosol | - | 760864.3.1179_46.peg | -
PPM: Phosphopentomutase | alpha-D-Ribose 1-phosphate <=> alpha-D-Ribose 5-phosphate | cytosol | 5.4.2.-, 5.4.2.2, 5.4.2.7 | SPAR123_RS07090 | -
PRPPS: Phosphoribosylpyrophosphate Synthetase | ATP + alpha-D-Ribose 5-phosphate <=> AMP + proton + 5-Phospho-alpha-D-ribose 1-diphosphate | cytosol | 2.7.6.1 | SPAR123_RS03605 or SPAR123_RS08380 | -
RBK_L1: L-ribulokinase (L-ribulose) | ATP + L-Ribulose => ADP + proton + L-Ribulose 5-phosphate | cytosol | 2.7.1.16 | - | -
XYLTD_Dr: Xylitol Dehydrogenase (D-Xyulose-Forming) | Nicotinamide adenine dinucleotide + xylitol <=> proton + Nicotinamide adenine dinucleotide - reduced + D-xylulose | cytosol | 1.1.1.9 | SPAR123_RS09075 | -
XYLK: Xylulokinase | ATP + D-xylulose => ADP + proton + D-xylulose 5-phosphate(2-) | cytosol | 2.7.1.17 | - | -
r0570: 2-Deoxy-D-Ribose 1-Phosphate 1, 5-Phosphomutase Ec:5.4.2.7 | 2-Deoxy-D-ribose 1-phosphate <=> 2-deoxy-D-ribose 5-phosphate(2-) | cytosol | 5.4.2.7 | SPAR123_RS07090 | -

Genes: SPAR123_RS07150, 760864.3.300_1.peg, SPAR123_RS06080, 760864.3.1179_46.peg, 760864.3.353_18.peg, SPAR123_RS07415, 760864.3.1414_32.peg, SPAR123_RS07090, SPAR123_RS03605, SPAR123_RS08380, SPAR123_RS12450, SPAR123_RS07085, 760864.3.1953_42.peg, 760864.3.2055_43.peg, 760864.3.2056_44.peg, SPAR123_RS09075